Estrogen metabolism in Homo sapiens
Subsystem of Generic genome-scale metabolic model of Homo sapiens (QuantitativeBiology/ai-hackathon-humangem), a genome-scale metabolic model of Homo sapiens. It holds 66 reactions and 65 genes.

1. cytochrome P450 (testosterone) (MAR02029), EC 1.14.14.1
   2 H+ + O2 + testosterone -> 19-hydroxytestosterone + H2O  (cytosol)
   Genes: CYP19A1
   Evidence: PMID 34095690

2. cytochrome P450 (19-hydroxytestosterone) (MAR02030), EC 1.14.14.1
   19-hydroxytestosterone + 2 H+ + O2 -> 19-oxo-testosterone + 2 H2O  (cytosol)
   Genes: CYP19A1
   Evidence: PMID 34095690

3. cytochrome P450 (19-oxo-testosterone) (MAR02031), EC 1.14.14.1
   19-oxo-testosterone + NADPH + O2 -> estradiol-17beta + formate + H2O + NADP+  (cytosol)
   Genes: CYP19A1
   Evidence: PMID 34095690
   MetaNetX MNXR135211

4. Estradiol-17beta:NADP+ 17-oxidoreductase (MAR02036), EC 1.1.1.62
   estrone + H+ + NADPH <-> estradiol-17beta + NADP+  (cytosol)
   Genes: HSD17B6 or HSD17B2 or HSD17B1 or HSD17B7 or HSD17B12 or HSD17B11 or HSD17B8
   Evidence: PMID 19027824
   Rhea 24616; KEGG R02353; MetaNetX MNXR191429

5. unspecific monooxygenase (estradiol-17beta) (MAR02042), EC 1.14.14.1
   estradiol-17beta + H+ + NADPH + O2 -> 2-hydroxyestradiol-17beta + H2O + NADP+  (cytosol)
   Genes: CYP3A43 or CYP2D6 or CYP3A5 or CYP2C18 or CYP2E1 or CYP2J2 or CYP19A1 or CYP1B1 or CYP2C9 or CYP2C8 or CYP1A1 or CYP1A2 or CYP4B1 or CYP3A4 or CYP3A7 or CYP2C19 or CYP2S1 or CYP4F11 or CYP4Z1 or CYP4F12 or CYP2B6 or CYP2F1 or CYP2A13 or CYP2A7 or CYP2A6
   Evidence: PMID 9380738
   KEGG R03090; MetaNetX MNXR146286

6. catechol O-methyltransferase (2-hydroxy-3-methoxy-17beta-estradiol) (MAR02044), EC 2.1.1.6
   2-hydroxy-3-methoxy-17beta-estradiol + H+ + SAH <-> 2-hydroxyestradiol-17beta + SAM  (cytosol)
   Genes: COMT or LRRC51
   Evidence: PMID 9380738, 11559542, 9380738, 11559542, 11559542, 9380738, 9380738, 11559542
   MetaNetX MNXR188764

7. catechol O-methyltransferase (2-hydroxyestradiol-17beta) (MAR02045), EC 2.1.1.6
   2-hydroxyestradiol-17beta + SAM <-> 2-methoxyestradiol-17beta + H+ + SAH  (cytosol)
   Genes: COMT or LRRC51
   Evidence: PMID 11559542
   Rhea 53088; KEGG R04764; MetaNetX MNXR188782

8. peroxidase (17beta-estradiol-2,3-semiquinone) (MAR02099), EC 1.11.1.7, 1.11.1.8, 1.11.2.2
   17beta-estradiol-2,3-semiquinone + 2 H2O <-> 2-hydroxyestradiol-17beta + H+ + H2O2  (cytosol)
   Genes: MPO or TPO or PRDX6 or EPX or LPO

9. cytochrome P450 (estradiol-17beta) (MAR02046), EC 1.14.14.55
   estradiol-17beta + H+ + NADPH + O2 -> 4-hydroxy-17beta-estradiol + H2O + NADP+  (cytosol)
   Genes: CYP3A4
   Evidence: PMID 1449532, 9380738, 9380738, 1449532, 1449532, 9380738, 9380738, 1449532
   MetaNetX MNXR102261

10. catechol O-methyltransferase (4-hydroxy-17beta-estradiol) (MAR02048), EC 2.1.1.6
   4-hydroxy-17beta-estradiol + SAM <-> 4-methoxy-17beta-estradiol + H+ + SAH  (cytosol)
   Genes: COMT or LRRC51
   Evidence: PMID 9380738, 11559542, 11559542, 11559542, 11559542, 9380738, 9380738, 9380738

11. peroxidase (17beta-estradiol-3,4-semiquinone) (MAR02088), EC 1.11.1.7, 1.11.1.8, 1.11.2.2
   17beta-estradiol-3,4-semiquinone + 2 H2O <-> 4-hydroxy-17beta-estradiol + H2O2  (cytosol)
   Genes: MPO or TPO or PRDX6 or EPX or LPO
   MetaNetX MNXR158472

12. 19-hydroxyandrostenedione,NADPH-hemoprotein reductase:oxygen 19-oxidoreductase (MAR02032), EC 1.14.14.1
   4-androstene-3,17-dione + 2 H+ + O2 -> 19-hydroxyandrostenedione + H2O  (cytosol)
   Genes: CYP19A1
   Evidence: PMID 34095690
   Rhea 38203; KEGG R04759

13. cytochrome P450 (19-hydroxyandrostenedione) (MAR02033), EC 1.14.14.1
   19-hydroxyandrostenedione + 2 H+ + O2 -> 19-oxoandrostenedione + 2 H2O  (cytosol)
   Genes: CYP19A1
   Evidence: PMID 34095690

14. cytochrome P450 (19-oxoandrostenedione) (MAR02034), EC 1.14.14.1
   19-oxoandrostenedione + NADPH + O2 -> estrone + formate + H2O + NADP+  (cytosol)
   Genes: CYP19A1
   Evidence: PMID 34095690
   Rhea 38207; KEGG R02351; MetaNetX MNXR134312

15. 3'-Phosphoadenylylsulfate:estrone 3-sulfotransferase (MAR02037), EC 2.8.2.4
   estrone + PAPS -> estrone 3-sulfate + H+ + PAP  (cytosol)
   Genes: SULT1E1 or SULT1A1 or SULT1A3
   Rhea 15973; KEGG R02350; MetaNetX MNXR190966

16. Estrone 3-sulfate sulfohydrolase (MAR02038), EC 3.1.6.1, 3.1.6.2
   estrone 3-sulfate + H2O -> estrone + H+ + sulfate  (cytosol)
   Genes: STS
   Evidence: PMID 37951289
   Rhea 31056, 31055; KEGG R03980; MetaNetX MNXR104606

17. cytochrome P450 (estrone) (MAR02049), EC 1.14.14.55
   estrone + H+ + NADPH + O2 -> 4-hydroxyestrone + H2O + NADP+  (cytosol)
   Genes: CYP3A4
   Evidence: PMID 9380738, 1449532, 9380738, 9380738, 9380738, 1449532, 1449532, 1449532
   MetaNetX MNXR103522

18. catechol O-methyltransferase (4-hydroxyestrone) (MAR02052), EC 2.1.1.6
   4-hydroxyestrone + SAM <-> 4-methoxyestrone + H+ + SAH  (cytosol)
   Genes: COMT or LRRC51
   Evidence: PMID 9380738, 11559542, 11559542, 11559542, 9380738, 11559542, 9380738, 9380738
   MetaNetX MNXR103526

19. peroxidase (4-hydroxyestrone) (MAR02076), EC 1.11.1.7, 1.11.1.8, 1.11.2.2
   4-hydroxyestrone + H+ + H2O2 <-> estrone-3,4-semiquinone + 2 H2O  (cytosol)
   Genes: MPO or TPO or PRDX6 or EPX or LPO

20. estrone-3,4-semiquinone to estrone-3,4-quinone conversion (MAR02079)
   estrone-3,4-semiquinone + O2 -> estrone-3,4-quinone + H+ + O2-  (cytosol)
   Evidence: PMID 9380738, 9380738, 9380738
   MetaNetX MNXR103533

21. glutathione transferase (4-hydroxyestrone-2-S-glutathione) (MAR02083), EC 2.5.1.18
   4-hydroxyestrone-2-S-glutathione <-> estrone-3,4-quinone + GSH  (cytosol)
   Genes: MGST1 or GSTO2 or GSTP1 or MGST2 or GSTZ1 or GSTT2B or GSTM1 or GSTM5 or GSTM3 or MGST3 or GSTO1 or HPGDS or GSTM4 or GSTA4 or GSTA3 or GSTA5 or GSTK1 or GSTM2 or GSTA1 or GSTA2
   Evidence: PMID 9380738, 12119004, 12119004, 12119004, 9380738, 12119004, 9380738, 9380738
   MetaNetX MNXR103550

22. glutathione transferase (2-hydroxyestrone-1-S-glutathione) (MAR02068), EC 2.5.1.18
   2-hydroxyestrone-1-S-glutathione <-> estrone-2,3-quinone + GSH  (cytosol)
   Genes: MGST1 or GSTO2 or GSTP1 or MGST2 or GSTZ1 or GSTT2B or GSTM1 or GSTM5 or GSTM3 or MGST3 or GSTO1 or HPGDS or GSTM4 or GSTA4 or GSTA3 or GSTA5 or GSTK1 or GSTM2 or GSTA1 or GSTA2
   Evidence: PMID 9380738, 12119004, 12119004, 12119004, 12119004, 9380738, 9380738, 9380738
   MetaNetX MNXR103548

23. glutathione transferase (2-hydroxyestrone-4-S-glutathione) (MAR02072), EC 2.5.1.18
   2-hydroxyestrone-4-S-glutathione <-> estrone-2,3-quinone + GSH  (cytosol)
   Genes: MGST1 or GSTO2 or GSTP1 or MGST2 or GSTZ1 or GSTT2B or GSTM1 or GSTM5 or GSTM3 or MGST3 or GSTO1 or HPGDS or GSTM4 or GSTA4 or GSTA3 or GSTA5 or GSTK1 or GSTM2 or GSTA1 or GSTA2
   Evidence: PMID 9380738
   MetaNetX MNXR103651

24. glutathione transferase (17beta-estradiol-3,4-quinone) (MAR02095), EC 2.5.1.18
   17beta-estradiol-3,4-quinone + GSH <-> 4-hydroxy-17beta-estradiol-2-S-glutathione  (cytosol)
   Genes: MGST1 or GSTO2 or GSTP1 or MGST2 or GSTZ1 or GSTT2B or GSTM1 or GSTM5 or GSTM3 or MGST3 or GSTO1 or HPGDS or GSTM4 or GSTA4 or GSTA3 or GSTA5 or GSTK1 or GSTM2 or GSTA1 or GSTA2
   Evidence: PMID 12119004, 9380738, 9380738, 12119004, 9380738, 12119004, 9380738, 12119004
   MetaNetX MNXR103549

25. glutathione transferase (17beta-estradiol-2,3-quinone) (MAR02106), EC 2.5.1.18
   17beta-estradiol-2,3-quinone + GSH <-> 2-hydroxy-17beta-estradiol-4-S-glutathione  (cytosol)
   Genes: MGST1 or GSTO2 or GSTP1 or MGST2 or GSTZ1 or GSTT2B or GSTM1 or GSTM5 or GSTM3 or MGST3 or GSTO1 or HPGDS or GSTM4 or GSTA4 or GSTA3 or GSTA5 or GSTK1 or GSTM2 or GSTA1 or GSTA2
   Evidence: PMID 9705753
   MetaNetX MNXR103529

26. glutathione transferase (17beta-estradiol-2,3-quinone) (MAR02110), EC 2.5.1.18
   17beta-estradiol-2,3-quinone + GSH <-> 2-hydroxy-17beta-estradiol-1-S-glutathione  (cytosol)
   Genes: MGST1 or GSTO2 or GSTP1 or MGST2 or GSTZ1 or GSTT2B or GSTM1 or GSTM5 or GSTM3 or MGST3 or GSTO1 or HPGDS or GSTM4 or GSTA4 or GSTA3 or GSTA5 or GSTK1 or GSTM2 or GSTA1 or GSTA2
   Evidence: PMID 9380738
   MetaNetX MNXR103650

27. unspecific monooxygenase (estrone) (MAR02053), EC 1.14.14.1
   estrone + H+ + NADPH + O2 -> 16alpha-hydroxyestrone + H2O + NADP+  (cytosol)
   Genes: CYP3A43 or CYP2D6 or CYP3A5 or CYP2E1 or CYP2J2 or CYP19A1 or CYP1B1 or CYP2C9 or CYP2C8 or CYP1A1 or CYP1A2 or CYP4B1 or CYP2U1 or CYP3A4 or CYP3A7 or CYP2C19 or CYP2S1 or CYP4F11 or CYP4F8 or CYP2B6 or CYP2F1 or CYP2A13 or CYP2A7 or CYP2A6
   Evidence: PMID 12038704, 10337002
   KEGG R02356; MetaNetX MNXR103638

28. cytochrome P450 (estrone) (MAR02055), EC 1.14.14.55
   estrone + H+ + NADPH + O2 -> 2-hydroxyestrone + H2O + NADP+  (cytosol)
   Genes: CYP3A4
   Evidence: PMID 9380738, 1449532, 9380738, 1449532, 9380738, 1449532, 9380738, 1449532
   KEGG R02355; MetaNetX MNXR103523

29. S-adenosyl-L-methionine:2-Hydroxyestrone O-methyltransferase (MAR02058), EC 2.1.1.6
   2-hydroxyestrone + SAM <-> 2-methoxyestrone + H+ + SAH  (cytosol)
   Genes: COMT or LRRC51
   Evidence: PMID 11559542, 9380738, 11559542, 9380738, 9380738, 11559542, 11559542, 9380738
   Rhea 53100; KEGG R04762; MetaNetX MNXR188768

30. catechol O-methyltransferase (2-hydroxy-3-methoxyestrone) (MAR02060), EC 2.1.1.6
   2-hydroxy-3-methoxyestrone + H+ + SAH <-> 2-hydroxyestrone + SAM  (cytosol)
   Genes: COMT or LRRC51
   Evidence: PMID 9380738, 9380738, 11559542, 11559542, 9380738, 9380738, 11559542, 11559542
   MetaNetX MNXR103528

31. peroxidase (2-hydroxyestrone) (MAR02061), EC 1.11.1.7, 1.11.1.8, 1.11.2.2
   2-hydroxyestrone + H+ + H2O2 <-> estrone-2,3-semiquinone + 2 H2O  (cytosol)
   Genes: MPO or TPO or PRDX6 or EPX or LPO

32. estrone-2,3-semiquinone to estrone-2,3-quinone conversion (MAR02064)
   estrone-2,3-semiquinone + O2 -> estrone-2,3-quinone + H+ + O2-  (cytosol)
   Evidence: PMID 9380738, 9380738, 9380738
   MetaNetX MNXR103532

33. unspecific monooxygenase (estradiol-17beta) (MAR02043), EC 1.14.14.1
   estradiol-17beta + H+ + NADPH + O2 -> 2-hydroxyestradiol-17beta + H2O + NADP+  (endoplasmic reticulum)
   Genes: CYP3A43 or CYP2D6 or CYP3A5 or CYP2E1 or CYP19A1 or CYP1B1 or CYP2C9 or CYP2C8 or CYP1A1 or CYP1A2 or CYP4B1 or CYP2U1 or CYP3A4 or CYP3A7 or CYP2C19 or CYP2S1 or CYP4F11 or CYP4Z1 or CYP4F12 or CYP4F8 or CYP2B6 or CYP2F1 or CYP2A13 or CYP2A7 or CYP2A6
   Evidence: PMID 9380738
   KEGG R03090; MetaNetX MNXR146286

34. cytochrome P450 (estradiol-17beta) (MAR02047), EC 1.14.14.55
   estradiol-17beta + H+ + NADPH + O2 -> 4-hydroxy-17beta-estradiol + H2O + NADP+  (endoplasmic reticulum)
   Genes: CYP3A4
   Evidence: PMID 1449532, 9380738, 9380738, 1449532, 1449532, 9380738, 9380738, 1449532
   MetaNetX MNXR102261

35. cytochrome P450 (estrone) (MAR02050), EC 1.14.14.55
   estrone + H+ + NADPH + O2 -> 4-hydroxyestrone + H2O + NADP+  (lysosome)
   Genes: CYP3A4
   Evidence: PMID 9380738, 1449532, 9380738, 9380738, 9380738, 1449532, 1449532, 1449532
   MetaNetX MNXR103522

36. peroxidase (4-hydroxyestrone) (MAR02077), EC 1.11.1.7, 1.11.1.8, 1.11.2.2
   4-hydroxyestrone + H+ + H2O2 <-> estrone-3,4-semiquinone + 2 H2O  (lysosome)
   Genes: MPO or PRDX6 or EPX or LPO

37. cytochrome P450 (estrone) (MAR02051), EC 1.14.14.55
   estrone + H+ + NADPH + O2 -> 4-hydroxyestrone + H2O + NADP+  (endoplasmic reticulum)
   Genes: CYP3A4
   Evidence: PMID 9380738, 1449532, 9380738, 9380738, 9380738, 1449532, 1449532, 1449532
   MetaNetX MNXR103522

38. peroxidase (4-hydroxyestrone) (MAR02078), EC 1.11.1.7, 1.11.1.8, 1.11.2.2
   4-hydroxyestrone + H+ + H2O2 <-> estrone-3,4-semiquinone + 2 H2O  (endoplasmic reticulum)
   Genes: MPO or TPO or PRDX6 or EPX or LPO

39. unspecific monooxygenase (estrone) (MAR02054), EC 1.14.14.1
   estrone + H+ + NADPH + O2 -> 16alpha-hydroxyestrone + H2O + NADP+  (endoplasmic reticulum)
   Genes: CYP3A43 or CYP2D6 or CYP3A5 or CYP2C18 or CYP2E1 or CYP2J2 or CYP19A1 or CYP1B1 or CYP2C9 or CYP2C8 or CYP1A1 or CYP1A2 or CYP4B1 or CYP3A4 or CYP3A7 or CYP2C19 or CYP2S1 or CYP4F11 or CYP4Z1 or CYP2B6 or CYP2F1 or CYP2A13 or CYP2A7 or CYP2A6
   Evidence: PMID 12038704, 10337002
   KEGG R02356; MetaNetX MNXR103638

40. cytochrome P450 (estrone) (MAR02056), EC 1.14.14.55
   estrone + H+ + NADPH + O2 -> 2-hydroxyestrone + H2O + NADP+  (lysosome)
   Genes: CYP3A4
   Evidence: PMID 9380738, 1449532, 9380738, 1449532, 9380738, 1449532, 9380738, 1449532
   KEGG R02355; MetaNetX MNXR103523

41. peroxidase (2-hydroxyestrone) (MAR02062), EC 1.11.1.7, 1.11.1.8, 1.11.2.2
   2-hydroxyestrone + H+ + H2O2 <-> estrone-2,3-semiquinone + 2 H2O  (lysosome)
   Genes: MPO or TPO or PRDX6 or EPX or LPO

42. cytochrome P450 (estrone) (MAR02057), EC 1.14.14.55
   estrone + H+ + NADPH + O2 -> 2-hydroxyestrone + H2O + NADP+  (endoplasmic reticulum)
   Genes: CYP3A4
   Evidence: PMID 9380738, 1449532, 9380738, 1449532, 9380738, 1449532, 9380738, 1449532
   KEGG R02355; MetaNetX MNXR103523

43. S-adenosyl-L-methionine:2-Hydroxyestrone O-methyltransferase (MAR02059), EC 2.1.1.6
   2-hydroxyestrone + SAM <-> 2-methoxyestrone + H+ + SAH  (endoplasmic reticulum)
   Genes: COMT or LRRC51
   Evidence: PMID 11559542, 9380738, 11559542, 9380738, 9380738, 11559542, 11559542, 9380738
   Rhea 53100; KEGG R04762; MetaNetX MNXR188768

44. peroxidase (2-hydroxyestrone) (MAR02063), EC 1.11.1.7, 1.11.1.8, 1.11.2.2
   2-hydroxyestrone + H+ + H2O2 <-> estrone-2,3-semiquinone + 2 H2O  (endoplasmic reticulum)
   Genes: MPO or TPO or PRDX6 or EPX or LPO

45. glutathione transferase (2-hydroxyestrone-1-S-glutathione) (MAR02069), EC 2.5.1.18
   2-hydroxyestrone-1-S-glutathione <-> estrone-2,3-quinone + GSH  (mitochondria)
   Genes: MGST1 or GSTO2 or GSTP1 or MGST2 or GSTZ1 or GSTT2B or GSTM1 or GSTM5 or GSTM3 or MGST3 or GSTO1 or HPGDS or GSTM4 or GSTA4 or GSTA3 or GSTA5 or GSTK1 or GSTM2 or GSTA1 or GSTA2
   Evidence: PMID 9380738, 12119004, 12119004, 12119004, 12119004, 9380738, 9380738, 9380738
   MetaNetX MNXR103548

46. glutathione transferase (2-hydroxyestrone-4-S-glutathione) (MAR02073), EC 2.5.1.18
   2-hydroxyestrone-4-S-glutathione <-> estrone-2,3-quinone + GSH  (mitochondria)
   Genes: MGST1 or GSTO2 or GSTP1 or MGST2 or GSTZ1 or GSTT2B or GSTM1 or GSTM5 or GSTM3 or MGST3 or GSTO1 or HPGDS or GSTM4 or GSTA4 or GSTA3 or GSTA5 or GSTK1 or GSTM2 or GSTA1 or GSTA2
   Evidence: PMID 9380738
   MetaNetX MNXR103651

47. glutathione transferase (4-hydroxyestrone-2-S-glutathione) (MAR02084), EC 2.5.1.18
   4-hydroxyestrone-2-S-glutathione <-> estrone-3,4-quinone + GSH  (mitochondria)
   Genes: MGST1 or GSTO2 or GSTP1 or MGST2 or GSTZ1 or GSTT2B or GSTM1 or GSTM5 or GSTM3 or MGST3 or GSTO1 or HPGDS or GSTM4 or GSTA4 or GSTA3 or GSTA5 or GSTK1 or GSTM2 or GSTA1 or GSTA2
   Evidence: PMID 9380738, 12119004, 12119004, 12119004, 9380738, 12119004, 9380738, 9380738
   MetaNetX MNXR103550

48. glutathione transferase (17beta-estradiol-3,4-quinone) (MAR02096), EC 2.5.1.18
   17beta-estradiol-3,4-quinone + GSH <-> 4-hydroxy-17beta-estradiol-2-S-glutathione  (mitochondria)
   Genes: MGST1 or GSTO2 or GSTP1 or MGST2 or GSTZ1 or GSTT2B or GSTM1 or GSTM5 or GSTM3 or MGST3 or GSTO1 or HPGDS or GSTM4 or GSTA4 or GSTA3 or GSTA5 or GSTK1 or GSTM2 or GSTA1 or GSTA2
   Evidence: PMID 12119004, 9380738, 9380738, 12119004, 9380738, 12119004, 9380738, 12119004
   MetaNetX MNXR103549

49. glutathione transferase (17beta-estradiol-2,3-quinone) (MAR02107), EC 2.5.1.18
   17beta-estradiol-2,3-quinone + GSH <-> 2-hydroxy-17beta-estradiol-4-S-glutathione  (mitochondria)
   Genes: MGST1 or GSTO2 or GSTP1 or MGST2 or GSTZ1 or GSTT2B or GSTM1 or GSTM5 or GSTM3 or MGST3 or GSTO1 or HPGDS or GSTM4 or GSTA4 or GSTA3 or GSTA5 or GSTK1 or GSTM2 or GSTA1 or GSTA2
   Evidence: PMID 9705753
   MetaNetX MNXR103529

50. glutathione transferase (17beta-estradiol-2,3-quinone) (MAR02111), EC 2.5.1.18
   17beta-estradiol-2,3-quinone + GSH <-> 2-hydroxy-17beta-estradiol-1-S-glutathione  (mitochondria)
   Genes: MGST1 or GSTO2 or GSTP1 or MGST2 or GSTZ1 or GSTT2B or GSTM1 or GSTM5 or GSTM3 or MGST3 or GSTO1 or HPGDS or GSTM4 or GSTA4 or GSTA3 or GSTA5 or GSTK1 or GSTM2 or GSTA1 or GSTA2
   Evidence: PMID 9380738
   MetaNetX MNXR103650

51. glutathione transferase (2-hydroxyestrone-1-S-glutathione) (MAR02070), EC 2.5.1.18
   2-hydroxyestrone-1-S-glutathione <-> estrone-2,3-quinone + GSH  (endoplasmic reticulum)
   Genes: MGST1 or GSTO2 or GSTP1 or MGST2 or GSTZ1 or GSTT2B or GSTM1 or GSTM5 or GSTM3 or MGST3 or GSTO1 or HPGDS or GSTM4 or GSTA4 or GSTA3 or GSTA5 or GSTK1 or GSTM2 or GSTA1 or GSTA2
   Evidence: PMID 9380738, 12119004, 12119004, 12119004, 12119004, 9380738, 9380738, 9380738
   MetaNetX MNXR103548

52. glutathione transferase (2-hydroxyestrone-4-S-glutathione) (MAR02074), EC 2.5.1.18
   2-hydroxyestrone-4-S-glutathione <-> estrone-2,3-quinone + GSH  (endoplasmic reticulum)
   Genes: MGST1 or GSTO2 or GSTP1 or MGST2 or GSTZ1 or GSTT2B or GSTM1 or GSTM5 or GSTM3 or MGST3 or GSTO1 or HPGDS or GSTM4 or GSTA4 or GSTA3 or GSTA5 or GSTK1 or GSTM2 or GSTA1 or GSTA2
   Evidence: PMID 9380738
   MetaNetX MNXR103651

53. glutathione transferase (4-hydroxyestrone-2-S-glutathione) (MAR02085), EC 2.5.1.18
   4-hydroxyestrone-2-S-glutathione <-> estrone-3,4-quinone + GSH  (endoplasmic reticulum)
   Genes: MGST1 or GSTO2 or GSTP1 or MGST2 or GSTZ1 or GSTT2B or GSTM1 or GSTM5 or GSTM3 or MGST3 or GSTO1 or HPGDS or GSTM4 or GSTA4 or GSTA3 or GSTA5 or GSTK1 or GSTM2 or GSTA1 or GSTA2
   Evidence: PMID 9380738, 12119004, 12119004, 12119004, 9380738, 12119004, 9380738, 9380738
   MetaNetX MNXR103550

54. glutathione transferase (17beta-estradiol-3,4-quinone) (MAR02097), EC 2.5.1.18
   17beta-estradiol-3,4-quinone + GSH <-> 4-hydroxy-17beta-estradiol-2-S-glutathione  (endoplasmic reticulum)
   Genes: MGST1 or GSTO2 or GSTP1 or MGST2 or GSTZ1 or GSTT2B or GSTM1 or GSTM5 or GSTM3 or MGST3 or GSTO1 or HPGDS or GSTM4 or GSTA4 or GSTA3 or GSTA5 or GSTK1 or GSTM2 or GSTA1 or GSTA2
   Evidence: PMID 12119004, 9380738, 9380738, 12119004, 9380738, 12119004, 9380738, 12119004
   MetaNetX MNXR103549

55. glutathione transferase (17beta-estradiol-2,3-quinone) (MAR02108), EC 2.5.1.18
   17beta-estradiol-2,3-quinone + GSH <-> 2-hydroxy-17beta-estradiol-4-S-glutathione  (endoplasmic reticulum)
   Genes: MGST1 or GSTO2 or GSTP1 or MGST2 or GSTZ1 or GSTT2B or GSTM1 or GSTM5 or GSTM3 or MGST3 or GSTO1 or HPGDS or GSTM4 or GSTA4 or GSTA3 or GSTA5 or GSTK1 or GSTM2 or GSTA1 or GSTA2
   Evidence: PMID 9705753
   MetaNetX MNXR103529

56. glutathione transferase (17beta-estradiol-2,3-quinone) (MAR02112), EC 2.5.1.18
   17beta-estradiol-2,3-quinone + GSH <-> 2-hydroxy-17beta-estradiol-1-S-glutathione  (endoplasmic reticulum)
   Genes: MGST1 or GSTO2 or GSTP1 or MGST2 or GSTZ1 or GSTT2B or GSTM1 or GSTM5 or GSTM3 or MGST3 or GSTO1 or HPGDS or GSTM4 or GSTA4 or GSTA3 or GSTA5 or GSTK1 or GSTM2 or GSTA1 or GSTA2
   Evidence: PMID 9380738
   MetaNetX MNXR103650

57. glutathione transferase (2-hydroxyestrone-1-S-glutathione) (MAR02071), EC 2.5.1.18
   2-hydroxyestrone-1-S-glutathione <-> estrone-2,3-quinone + GSH  (peroxisome)
   Genes: MGST1 or GSTO2 or GSTP1 or MGST2 or GSTZ1 or GSTT2B or GSTM1 or GSTM5 or GSTM3 or MGST3 or GSTO1 or HPGDS or GSTM4 or GSTA4 or GSTA3 or GSTA5 or GSTK1 or GSTM2 or GSTA1 or GSTA2
   Evidence: PMID 9380738, 12119004, 12119004, 12119004, 12119004, 9380738, 9380738, 9380738
   MetaNetX MNXR103548

58. glutathione transferase (2-hydroxyestrone-4-S-glutathione) (MAR02075), EC 2.5.1.18
   2-hydroxyestrone-4-S-glutathione <-> estrone-2,3-quinone + GSH  (peroxisome)
   Genes: MGST1 or GSTO2 or GSTP1 or MGST2 or GSTZ1 or GSTT2B or GSTM1 or GSTM5 or GSTM3 or MGST3 or GSTO1 or HPGDS or GSTM4 or GSTA4 or GSTA3 or GSTA5 or GSTK1 or GSTM2 or GSTA1 or GSTA2
   Evidence: PMID 9380738
   MetaNetX MNXR103651

59. glutathione transferase (4-hydroxyestrone-2-S-glutathione) (MAR02086), EC 2.5.1.18
   4-hydroxyestrone-2-S-glutathione <-> estrone-3,4-quinone + GSH  (peroxisome)
   Genes: MGST1 or GSTO2 or GSTP1 or MGST2 or GSTZ1 or GSTT2B or GSTM1 or GSTM5 or GSTM3 or MGST3 or GSTO1 or HPGDS or GSTM4 or GSTA4 or GSTA3 or GSTA5 or GSTK1 or GSTM2 or GSTA1 or GSTA2
   Evidence: PMID 9380738, 12119004, 12119004, 12119004, 9380738, 12119004, 9380738, 9380738
   MetaNetX MNXR103550

60. glutathione transferase (17beta-estradiol-3,4-quinone) (MAR02098), EC 2.5.1.18
   17beta-estradiol-3,4-quinone + GSH <-> 4-hydroxy-17beta-estradiol-2-S-glutathione  (peroxisome)
   Genes: MGST1 or GSTO2 or GSTP1 or MGST2 or GSTZ1 or GSTT2B or GSTM1 or GSTM5 or GSTM3 or MGST3 or GSTO1 or HPGDS or GSTM4 or GSTA4 or GSTA3 or GSTA5 or GSTK1 or GSTM2 or GSTA1 or GSTA2
   Evidence: PMID 12119004, 9380738, 9380738, 12119004, 9380738, 12119004, 9380738, 12119004
   MetaNetX MNXR103549

61. glutathione transferase (17beta-estradiol-2,3-quinone) (MAR02109), EC 2.5.1.18
   17beta-estradiol-2,3-quinone + GSH <-> 2-hydroxy-17beta-estradiol-4-S-glutathione  (peroxisome)
   Genes: MGST1 or GSTO2 or GSTP1 or MGST2 or GSTZ1 or GSTT2B or GSTM1 or GSTM5 or GSTM3 or MGST3 or GSTO1 or HPGDS or GSTM4 or GSTA4 or GSTA3 or GSTA5 or GSTK1 or GSTM2 or GSTA1 or GSTA2
   Evidence: PMID 9705753
   MetaNetX MNXR103529

62. glutathione transferase (17beta-estradiol-2,3-quinone) (MAR02113), EC 2.5.1.18
   17beta-estradiol-2,3-quinone + GSH <-> 2-hydroxy-17beta-estradiol-1-S-glutathione  (peroxisome)
   Genes: MGST1 or GSTO2 or GSTP1 or MGST2 or GSTZ1 or GSTT2B or GSTM1 or GSTM5 or GSTM3 or MGST3 or GSTO1 or HPGDS or GSTM4 or GSTA4 or GSTA3 or GSTA5 or GSTK1 or GSTM2 or GSTA1 or GSTA2
   Evidence: PMID 9380738
   MetaNetX MNXR103650

63. peroxidase (17beta-estradiol-3,4-semiquinone) (MAR02089), EC 1.11.1.7, 1.11.1.8, 1.11.2.2
   17beta-estradiol-3,4-semiquinone + 2 H2O <-> 4-hydroxy-17beta-estradiol + H2O2  (lysosome)
   Genes: MPO or PRDX6 or EPX or LPO
   MetaNetX MNXR158472

64. 17beta-estradiol-3,4-semiquinone to 17beta-estradiol-3,4-quinone conversion (MAR02091)
   17beta-estradiol-3,4-semiquinone + O2 -> 17beta-estradiol-3,4-quinone + O2-  (cytosol)
   Evidence: PMID 9380738, 9380738, 9380738
   MetaNetX MNXR103535

65. peroxidase (17beta-estradiol-2,3-semiquinone) (MAR02100), EC 1.11.1.7, 1.11.1.8, 1.11.2.2
   17beta-estradiol-2,3-semiquinone + 2 H2O <-> 2-hydroxyestradiol-17beta + H+ + H2O2  (lysosome)
   Genes: MPO or TPO or PRDX6 or EPX or LPO

66. 17beta-estradiol-2,3-semiquinone to 17beta-estradiol-2,3-quinone conversion (MAR02102)
   17beta-estradiol-2,3-semiquinone + O2 -> 17beta-estradiol-2,3-quinone + H+ + O2-  (cytosol)
   Evidence: PMID 9380738, 9380738, 9380738
   MetaNetX MNXR103534

Genes: CYP19A1, HSD17B6, HSD17B2, HSD17B1, HSD17B7, HSD17B12, HSD17B11, HSD17B8, SULT1E1, SULT1A1, SULT1A3, STS, CYP3A43, CYP2D6, CYP3A5, CYP2C18, CYP2E1, CYP2J2, CYP1B1, CYP2C9, CYP2C8, CYP1A1, CYP1A2, CYP4B1, CYP3A4, CYP3A7, CYP2C19, CYP2S1, CYP4F11, CYP4Z1, CYP4F12, CYP2B6, CYP2F1, CYP2A13, CYP2A7, CYP2A6, CYP2U1, CYP4F8, COMT, LRRC51, MPO, TPO, PRDX6, EPX, LPO, MGST1, GSTO2, GSTP1, MGST2, GSTZ1, GSTT2B, GSTM1, GSTM5, GSTM3, MGST3, GSTO1, HPGDS, GSTM4, GSTA4, GSTA3, GSTA5, GSTK1, GSTM2, GSTA1, GSTA2